# Metabolic pathways - Rosistilla ulvae (part 4 of 7)
KEGG pathway ruv01100
Organism: Rosistilla ulvae (Prokaryotes > Bacteria > Planctomycetota > Rosistilla)
Genes are placed on KEGG's reference pathway by orthology. The organism may not use every step.

C5 isoprenoid biosynthesis, non-mevalonate pathway (module M00096, partly present):
Step 8: Isopentenyl diphosphate <=> Dimethylallyl diphosphate. Reaction R01123. No gene is listed for this step.

Pimeloyl-ACP biosynthesis, BioC-BioH pathway, malonyl-ACP => pimeloyl-ACP (module M00572, partly present):
Step 1: Malonyl-[acyl-carrier protein] <=> Malonyl-[acp] methyl ester. Reaction R09543. No gene is listed for this step.
Step 2: Malonyl-[acp] methyl ester <=> 3-Ketoglutaryl-[acp] methyl ester. Malonyl-[acp] methyl ester + Malonyl-[acyl-carrier protein] <=> 3-Ketoglutaryl-[acp] methyl ester + CO2 + Acyl-carrier protein (R10115, EC 2.3.1.179). Catalysed by 3-oxoacyl-[acyl-carrier-protein] synthase II: fabF_1, fabF_2, fabF_3, fabF_4, fabF_5, fabF_6, fabF_7.
Step 3: 3-Ketoglutaryl-[acp] methyl ester <=> 3-Hydroxyglutaryl-[acp] methyl ester. 3-Ketoglutaryl-[acp] methyl ester + NADPH + H+ <=> 3-Hydroxyglutaryl-[acp] methyl ester + NADP+ (R10116, EC 1.1.1.100). Catalysed by 3-oxoacyl-[acyl-carrier protein] reductase: fabG_1, fabG_2, fabG_4, fabG1, fabG_6.
Step 4: 3-Hydroxyglutaryl-[acp] methyl ester <=> Enoylglutaryl-[acp] methyl ester. 3-Hydroxyglutaryl-[acp] methyl ester <=> Enoylglutaryl-[acp] methyl ester + H2O (R10117, EC 4.2.1.59). Catalysed by 3-hydroxyacyl-[acyl-carrier-protein] dehydratase: fabZ_1, fabZ_2, fabZ_3, fabZ_4.
Step 5: Enoylglutaryl-[acp] methyl ester <=> Glutaryl-[acp] methyl ester. Enoylglutaryl-[acp] methyl ester + NADPH + H+ <=> Glutaryl-[acp] methyl ester + NADP+ (R10118, EC 1.3.1.10). Catalysed by enoyl-[acyl-carrier protein] reductase I: fabI_1, fabI_2.
Step 6: Glutaryl-[acp] methyl ester <=> 3-Ketopimeloyl-[acp] methyl ester. Glutaryl-[acp] methyl ester + Malonyl-[acyl-carrier protein] <=> 3-Ketopimeloyl-[acp] methyl ester + CO2 + Acyl-carrier protein (R10119, EC 2.3.1.179). Catalysed by 3-oxoacyl-[acyl-carrier-protein] synthase II: fabF_1, fabF_2, fabF_3, fabF_4, fabF_5, fabF_6, fabF_7.
Step 7: 3-Ketopimeloyl-[acp] methyl ester <=> 3-Hydroxypimeloyl-[acp] methyl ester. 3-Ketopimeloyl-[acp] methyl ester + NADPH + H+ <=> 3-Hydroxypimeloyl-[acp] methyl ester + NADP+ (R10120, EC 1.1.1.100). Catalysed by 3-oxoacyl-[acyl-carrier protein] reductase: fabG_1, fabG_2, fabG_4, fabG1, fabG_6.
Step 8: 3-Hydroxypimeloyl-[acp] methyl ester <=> Enoylpimeloyl-[acp] methyl ester. 3-Hydroxypimeloyl-[acp] methyl ester <=> Enoylpimeloyl-[acp] methyl ester + H2O (R10121, EC 4.2.1.59). Catalysed by 3-hydroxyacyl-[acyl-carrier-protein] dehydratase: fabZ_1, fabZ_2, fabZ_3, fabZ_4.
Step 9: Enoylpimeloyl-[acp] methyl ester <=> Pimeloyl-[acyl-carrier protein] methyl ester. Enoylpimeloyl-[acp] methyl ester + NADPH + H+ <=> Pimeloyl-[acyl-carrier protein] methyl ester + NADP+ (R10122, EC 1.3.1.10). Catalysed by enoyl-[acyl-carrier protein] reductase I: fabI_1, fabI_2.
Step 10: Pimeloyl-[acyl-carrier protein] methyl ester <=> Pimeloyl-[acyl-carrier protein]. Reaction R09725. No gene is listed for this step.

Shikimate pathway, phosphoenolpyruvate + erythrose-4P => chorismate (module M00022, partly present):
Step 1: Phosphoenolpyruvate + D-Erythrose 4-phosphate <=> 2-Dehydro-3-deoxy-D-arabino-heptonate 7-phosphate. Phosphoenolpyruvate + D-Erythrose 4-phosphate + H2O <=> 2-Dehydro-3-deoxy-D-arabino-heptonate 7-phosphate + Orthophosphate (R01826, EC 2.5.1.54). Catalysed by 3-deoxy-7-phosphoheptulonate synthase: aroG (EC9_07070); 3-deoxy-7-phosphoheptulonate synthase: aroF (EC9_23650).
Step 2: 2-Dehydro-3-deoxy-D-arabino-heptonate 7-phosphate <=> 3-Dehydroquinate. 2-Dehydro-3-deoxy-D-arabino-heptonate 7-phosphate <=> 3-Dehydroquinate + Orthophosphate (R03083, EC 4.2.3.4). Catalysed by 3-dehydroquinate synthase: aroB_1 (EC9_18130), aroB_2 (EC9_49380).
Step 3: 3-Dehydroquinate <=> 3-Dehydroshikimate. Reaction R03084. No gene is listed for this step.
Step 4: 3-Dehydroshikimate <=> Shikimate. Shikimate + NADP+ <=> 3-Dehydroshikimate + NADPH + H+ (R02413, EC 1.1.1.25). Catalysed by shikimate dehydrogenase: aroE_1 (EC9_12270).
Step 5: Shikimate <=> Shikimate 3-phosphate. ATP + Shikimate <=> ADP + Shikimate 3-phosphate (R02412, EC 2.7.1.71). Catalysed by shikimate kinase: aroK (EC9_46630).
Step 6: Shikimate 3-phosphate <=> 5-O-(1-Carboxyvinyl)-3-phosphoshikimate. Phosphoenolpyruvate + Shikimate 3-phosphate <=> Orthophosphate + 5-O-(1-Carboxyvinyl)-3-phosphoshikimate (R03460, EC 2.5.1.19). Catalysed by 3-phosphoshikimate 1-carboxyvinyltransferase: aroA (EC9_11090).
Step 7: 5-O-(1-Carboxyvinyl)-3-phosphoshikimate <=> Chorismate. 5-O-(1-Carboxyvinyl)-3-phosphoshikimate <=> Chorismate + Orthophosphate (R01714, EC 4.2.3.5). Catalysed by chorismate synthase: aroC (EC9_10720).

Formaldehyde assimilation, serine pathway (module M00346, partly present):
Step 1: Glycine <=> L-Serine. 5,10-Methylenetetrahydrofolate + Glycine + H2O <=> Tetrahydrofolate + L-Serine (R00945, EC 2.1.2.1). Catalysed by glycine hydroxymethyltransferase: glyA (EC9_23540).
Step 2: L-Serine <=> Hydroxypyruvate. Reaction R00588. No gene is listed for this step.
Step 3: Hydroxypyruvate <=> D-Glycerate. D-Glycerate + NAD+ <=> Hydroxypyruvate + NADH + H+ (R01388, EC 1.1.1.26). Catalysed by glyoxylate reductase: ghrB_1 (EC9_30400), ghrB_2 (EC9_36610).
Step 4: D-Glycerate <=> 2-Phospho-D-glycerate. D-Glycerate + ATP <=> 2-Phospho-D-glycerate + ADP (R08572, EC 2.7.1.165). Catalysed by glycerate 2-kinase: ttuD (EC9_17030).
Step 5: 2-Phospho-D-glycerate <=> Phosphoenolpyruvate. Reaction R00658 (eno), as in step 9 of module M00001.
Step 6: Phosphoenolpyruvate <=> Oxaloacetate. Reaction R00345 (ppc), as in step 3 of module M00173.
Step 7: Oxaloacetate <=> (S)-Malate. Reaction R00342 (mdh), as in step 10 of module M00009.
Step 8: (S)-Malate <=> L-Malyl-CoA. Reaction R01256. No gene is listed for this step.
Step 9: L-Malyl-CoA <=> Glyoxylate. Reaction R00473. No gene is listed for this step.
Step 10: Glyoxylate <=> Glycine. Reaction R00588. No gene is listed for this step.

De novo pyrimidine biosynthesis, glutamine (+ PRPP) => UMP (module M00051, partly present):
Step 1: L-Glutamine <=> Carbamoyl phosphate. 2 ATP + L-Glutamine + HCO3- + H2O <=> 2 ADP + Orthophosphate + L-Glutamate + Carbamoyl phosphate (R00575, EC 6.3.5.5). Catalysed by carbamoyl-phosphate synthase large subunit: carB (EC9_24550); carbamoyl-phosphate synthase small subunit: carA (EC9_07780).
Step 2: Carbamoyl phosphate <=> N-Carbamoyl-L-aspartate. Carbamoyl phosphate + L-Aspartate <=> Orthophosphate + N-Carbamoyl-L-aspartate (R01397, EC 2.1.3.2). Catalysed by aspartate carbamoyltransferase catalytic subunit: pyrB_1 (EC9_04400), pyrB_2 (EC9_17410).
Step 3: N-Carbamoyl-L-aspartate <=> (S)-Dihydroorotate. (S)-Dihydroorotate + H2O <=> N-Carbamoyl-L-aspartate (R01993, EC 3.5.2.3). Catalysed by dihydroorotase: pyrC_1 (EC9_04390), pyrC_2 (EC9_47660).
Step 4: (S)-Dihydroorotate <=> Orotate. (S)-Dihydroorotate + NAD+ <=> Orotate + H+ + NADH (R01869, EC 1.3.1.14). Catalysed by dihydroorotate dehydrogenase electron transfer subunit: pyrK (EC9_00810); dihydroorotate dehydrogenase (NAD+) catalytic subunit: pyrDB (EC9_46470).
Step 5: Orotate + 5-Phospho-alpha-D-ribose 1-diphosphate <=> Orotidine 5'-phosphate. Orotidine 5'-phosphate + Diphosphate <=> Orotate + 5-Phospho-alpha-D-ribose 1-diphosphate (R01870, EC 2.4.2.10). Catalysed by orotate phosphoribosyltransferase: pyrE (EC9_21020).
Step 6: Orotidine 5'-phosphate <=> UMP. Orotidine 5'-phosphate <=> UMP + CO2 (R00965, EC 4.1.1.23). Catalysed by orotidine-5'-phosphate decarboxylase: EC9_24990.

Methionine biosynthesis, aspartate => homoserine => methionine (module M00017, partly present):
Step 1: L-Aspartate <=> 4-Phospho-L-aspartate. Reaction R00480 (lysC), as in step 1 of module M00527.
Step 2: 4-Phospho-L-aspartate <=> L-Aspartate 4-semialdehyde. Reaction R02291 (asd), as in step 2 of module M00527.
Step 3: L-Aspartate 4-semialdehyde <=> L-Homoserine. L-Homoserine + NAD+ <=> L-Aspartate 4-semialdehyde + NADH + H+ (R01773, EC 1.1.1.3). Catalysed by homoserine dehydrogenase: hom (EC9_48150). Alternatively: L-Homoserine + NADP+ <=> L-Aspartate 4-semialdehyde + NADPH + H+ (R01775, EC 1.1.1.3). Catalysed by homoserine dehydrogenase: hom.
Step 4: L-Homoserine <=> O-Succinyl-L-homoserine. Reaction R01777. No gene is listed for this step.
Step 5: O-Succinyl-L-homoserine <=> L-Cystathionine. O-Succinyl-L-homoserine + L-Cysteine <=> L-Cystathionine + Succinate (R03260, EC 2.5.1.48). Catalysed by cystathionine gamma-synthase: mdeA (EC9_24740), mccB (EC9_30430).
Step 6: From the product of step 3: L-Homoserine <=> O-Phospho-L-homoserine. Reaction R01771. No gene is listed for this step.
Step 7: O-Phospho-L-homoserine <=> L-Cystathionine. Reaction R13363. No gene is listed for this step.
Step 8: L-Cystathionine <=> L-Homocysteine. Reaction R01286. No gene is listed for this step.
Step 9: L-Homocysteine <=> L-Methionine. 5-Methyltetrahydrofolate + L-Homocysteine <=> Tetrahydrofolate + L-Methionine (R00946, EC 2.1.1.13). Catalysed by 5-methyltetrahydrofolate--homocysteine methyltransferase: metH (EC9_10930).

Thiamine biosynthesis, prokaryotes, AIR (+ DXP/glycine) => TMP/TPP (module M00895, partly present):
Step 1: Sulfur-carrier protein <=> Adenylyl-[sulfur-carrier protein]. Reaction R07459. No gene is listed for this step.
Step 2: Adenylyl-[sulfur-carrier protein] <=> Thiocarboxy-[sulfur-carrier protein]. Reaction R07461. No gene is listed for this step.
Step 3: New starting compound: Glycine <=> Iminoglycine. Glycine + Oxygen <=> Iminoglycine + Hydrogen peroxide (R07463, EC 1.4.3.19). Catalysed by glycine oxidase: hcnC (EC9_08560).
Step 4: 1-Deoxy-D-xylulose 5-phosphate + Iminoglycine + Thiocarboxy-[sulfur-carrier protein] <=> 2-[(2R,5Z)-2-Carboxy-4-methylthiazol-5(2H)-ylidene]ethyl phosphate. 1-Deoxy-D-xylulose 5-phosphate + Iminoglycine + Thiocarboxy-[sulfur-carrier protein] <=> 2-[(2R,5Z)-2-Carboxy-4-methylthiazol-5(2H)-ylidene]ethyl phosphate + Sulfur-carrier protein + 2 H2O (R10247, EC 2.8.1.10). Catalysed by thiazole synthase: thiG (EC9_24150).
Step 5: 2-[(2R,5Z)-2-Carboxy-4-methylthiazol-5(2H)-ylidene]ethyl phosphate <=> 2-(2-Carboxy-4-methylthiazol-5-yl)ethyl phosphate. Reaction R09977. No gene is listed for this step.
Step 6: New starting compound: Aminoimidazole ribotide <=> 4-Amino-2-methyl-5-(phosphooxymethyl)pyrimidine. Aminoimidazole ribotide + S-Adenosyl-L-methionine <=> 4-Amino-2-methyl-5-(phosphooxymethyl)pyrimidine + 5'-Deoxyadenosine + L-Methionine + Formate + CO (R03472, EC 4.1.99.17). Catalysed by phosphomethylpyrimidine synthase: thiC (EC9_09050).
Step 7: 4-Amino-2-methyl-5-(phosphooxymethyl)pyrimidine <=> 4-Amino-5-hydroxymethyl-2-methylpyrimidine diphosphate. ATP + 4-Amino-2-methyl-5-(phosphooxymethyl)pyrimidine <=> ADP + 4-Amino-5-hydroxymethyl-2-methylpyrimidine diphosphate (R04509, EC 2.7.4.7). Catalysed by hydroxymethylpyrimidine/phosphomethylpyrimidine kinase: thiD (EC9_32640).
Step 8: 4-Amino-5-hydroxymethyl-2-methylpyrimidine diphosphate + 2-(2-Carboxy-4-methylthiazol-5-yl)ethyl phosphate <=> Thiamin monophosphate. 4-Amino-5-hydroxymethyl-2-methylpyrimidine diphosphate + 2-(2-Carboxy-4-methylthiazol-5-yl)ethyl phosphate <=> Thiamin monophosphate + Diphosphate + CO2 (R10712, EC 2.5.1.3). Catalysed by thiamine-phosphate pyrophosphorylase: thiE (EC9_00680).
Step 9: Thiamin monophosphate <=> Thiamin diphosphate. ATP + Thiamin monophosphate <=> ADP + Thiamin diphosphate (R00617, EC 2.7.4.16). Catalysed by thiamine-monophosphate kinase: thiL (EC9_12050).

Pyridoxal phosphate biosynthesis, erythrose-4P => pyridoxal-P (module M00124, partly present):
Step 1: D-Erythrose 4-phosphate <=> 4-Phospho-D-erythronate. Reaction R01825. No gene is listed for this step.
Step 2: 4-Phospho-D-erythronate <=> 2-Oxo-3-hydroxy-4-phosphobutanoate. Reaction R04210. No gene is listed for this step.
Step 3: 2-Oxo-3-hydroxy-4-phosphobutanoate <=> O-Phospho-4-hydroxy-L-threonine. O-Phospho-4-hydroxy-L-threonine + 2-Oxoglutarate <=> 2-Oxo-3-hydroxy-4-phosphobutanoate + L-Glutamate (R05085, EC 2.6.1.52). Catalysed by phosphoserine aminotransferase: serC (EC9_09390).
Step 4: O-Phospho-4-hydroxy-L-threonine <=> 2-Amino-3-oxo-4-phosphonooxybutyrate. O-Phospho-4-hydroxy-L-threonine + NAD+ <=> 2-Amino-3-oxo-4-phosphonooxybutyrate + NADH + H+ (R05681, EC 1.1.1.262). Catalysed by 4-hydroxythreonine-4-phosphate dehydrogenase: pdxA (EC9_45690).
Step 5: 2-Amino-3-oxo-4-phosphonooxybutyrate <=> 3-Amino-2-oxopropyl phosphate. 2-Amino-3-oxo-4-phosphonooxybutyrate <=> 3-Amino-2-oxopropyl phosphate + CO2 (R07406, EC 1.1.1.262). Catalysed by 4-hydroxythreonine-4-phosphate dehydrogenase: pdxA.
Step 6: 3-Amino-2-oxopropyl phosphate <=> Pyridoxine phosphate. 3-Amino-2-oxopropyl phosphate + 1-Deoxy-D-xylulose 5-phosphate <=> Pyridoxine phosphate + Orthophosphate + 2 H2O (R05838, EC 2.6.99.2). Catalysed by pyridoxine 5-phosphate synthase: pdxJ (EC9_15380).
Step 7: Pyridoxine phosphate <=> Pyridoxal phosphate. Pyridoxine phosphate + Oxygen <=> Hydrogen peroxide + Pyridoxal phosphate (R00278, EC 1.4.3.5). Catalysed by pyridoxamine 5'-phosphate oxidase: pdxH (EC9_19560).

Trehalose biosynthesis, D-glucose-1P => trehalose (module M00565, partly present):
Step 1: D-Glucose 1-phosphate <=> ADP-glucose. Reaction R00948 (glgC_1, glgC_2), as in step 3 of module M00854.
Step 2: ADP-glucose <=> Amylose. Reaction R02421 (glgA), as in step 4 of module M00854.
Step 3: Amylose <=> Starch. Reaction R02110 (glgB), as in step 5 of module M00854.
Step 4: Starch <=> Maltodextrin. Starch + n H2O <=> (n+1) Maltodextrin (R11261, EC 3.2.1.68). Catalysed by isoamylase: glgX (EC9_40060).
Step 5: Maltodextrin <=> 1-alpha-D-[(1->4)-alpha-D-Glucosyl](n-1)-alpha-D-glucopyranoside. Reaction R01824. No gene is listed for this step.
Step 6: 1-alpha-D-[(1->4)-alpha-D-Glucosyl](n-1)-alpha-D-glucopyranoside <=> alpha,alpha-Trehalose. 1-alpha-D-[(1->4)-alpha-D-Glucosyl](n-1)-alpha-D-glucopyranoside + H2O <=> alpha,alpha-Trehalose + Maltodextrin (R11256, EC 3.2.1.141). Catalysed by maltooligosyltrehalose trehalohydrolase: treZ (EC9_42320).

Pyrimidine deoxyribonucleotide biosynthesis, UDP => dTTP (module M00938, partly present):
Step 1: UDP <=> dUDP. Reaction R02018 (nrdJ), as in step 7 of module M00053.
Step 2: dUDP <=> dUTP. Reaction R02331 (ndk), as in step 8 of module M00053.
Step 3: dUTP <=> dUMP. Reaction R02100. No gene is listed for this step.
Step 4: dUMP <=> dTMP. dUMP + 5,10-Methylenetetrahydrofolate <=> Dihydrofolate + dTMP (R02101, EC 2.1.1.45). Catalysed by thymidylate synthase: thyA (EC9_17690).
Step 5: dTMP <=> dTDP. ATP + dTMP <=> ADP + dTDP (R02094, EC 2.7.4.9). Catalysed by dTMP kinase: tmk_1 (EC9_18320).
Step 6: dTDP <=> dTTP. ATP + dTDP <=> ADP + dTTP (R02093, EC 2.7.4.6). Catalysed by nucleoside-diphosphate kinase: ndk.

UDP-MurNAc biosynthesis, Fru-6P => UDP-MurNAc (module M00995, partly present):
Step 1: D-Fructose 6-phosphate <=> D-Glucosamine 6-phosphate. L-Glutamine + D-Fructose 6-phosphate <=> L-Glutamate + D-Glucosamine 6-phosphate (R00768, EC 2.6.1.16). Catalysed by glutamine---fructose-6-phosphate transaminase (isomerizing): glmS (EC9_52690).
Step 2: D-Glucosamine 6-phosphate <=> alpha-D-Glucosamine 1-phosphate. Reaction R02060. No gene is listed for this step.
Step 3: alpha-D-Glucosamine 1-phosphate <=> N-Acetyl-alpha-D-glucosamine 1-phosphate. Acetyl-CoA + alpha-D-Glucosamine 1-phosphate <=> CoA + N-Acetyl-alpha-D-glucosamine 1-phosphate (R05332, EC 2.3.1.157). Catalysed by bifunctional UDP-N-acetylglucosamine pyrophosphorylase / glucosamine-1-phosphate N-acetyltransferase: glmU_2 (EC9_49460).
Step 4: N-Acetyl-alpha-D-glucosamine 1-phosphate <=> UDP-N-acetyl-alpha-D-glucosamine. UTP + N-Acetyl-alpha-D-glucosamine 1-phosphate <=> Diphosphate + UDP-N-acetyl-alpha-D-glucosamine (R00416, EC 2.7.7.23). Catalysed by UDP-N-acetylglucosamine/UDP-N-acetylgalactosamine diphosphorylase: EC9_45640; bifunctional UDP-N-acetylglucosamine pyrophosphorylase / glucosamine-1-phosphate N-acetyltransferase: glmU_2.
Step 5: UDP-N-acetyl-alpha-D-glucosamine <=> UDP-N-acetyl-3-(1-carboxyvinyl)-D-glucosamine. Reaction R00660. No gene is listed for this step.
Step 6: UDP-N-acetyl-3-(1-carboxyvinyl)-D-glucosamine <=> UDP-N-acetylmuramate. UDP-N-acetylmuramate + NAD+ <=> UDP-N-acetyl-3-(1-carboxyvinyl)-D-glucosamine + NADH + H+ (R03191, EC 1.3.1.98). Catalysed by UDP-N-acetylmuramate dehydrogenase: murB (EC9_16870). Alternatively: UDP-N-acetylmuramate + NADP+ <=> UDP-N-acetyl-3-(1-carboxyvinyl)-D-glucosamine + NADPH + H+ (R03192, EC 1.3.1.98). Catalysed by UDP-N-acetylmuramate dehydrogenase: murB.

Semi-phosphorylative Entner-Doudoroff pathway, gluconate => glycerate-3P (module M00308, partly present):
Step 1: D-Gluconic acid <=> 2-Dehydro-3-deoxy-D-gluconate. Reaction R01538. No gene is listed for this step.
Step 2: 2-Dehydro-3-deoxy-D-gluconate <=> 2-Dehydro-3-deoxy-6-phospho-D-gluconate. ATP + 2-Dehydro-3-deoxy-D-gluconate <=> ADP + 2-Dehydro-3-deoxy-6-phospho-D-gluconate (R01541, EC 2.7.1.45). Catalysed by 2-dehydro-3-deoxygluconokinase: kdgK_1 (EC9_34660), kdgK_2 (EC9_36880).
Step 3: 2-Dehydro-3-deoxy-6-phospho-D-gluconate <=> D-Glyceraldehyde 3-phosphate + Pyruvate (R05605, EC 4.1.2.14). Catalysed by 2-dehydro-3-deoxyphosphogluconate aldolase / (4S)-4-hydroxy-2-oxoglutarate aldolase: eda (EC9_36870).
Step 4: D-Glyceraldehyde 3-phosphate <=> 3-Phospho-D-glyceroyl phosphate. Reaction R01061 (gapA), as in step 6 of module M00001.
Step 5: 3-Phospho-D-glyceroyl phosphate <=> 3-Phospho-D-glycerate. Reaction R01512 (pgk), as in step 7 of module M00001.

GABA (gamma-Aminobutyrate) shunt (module M00027, partly present):
Step 1: L-Glutamate <=> 4-Aminobutanoate. L-Glutamate <=> 4-Aminobutanoate + CO2 (R00261, EC 4.1.1.15). Catalysed by glutamate decarboxylase: gadB.
Step 2: 4-Aminobutanoate <=> Succinate semialdehyde. Reaction R01648 or R10178. No gene is listed for this step.
Step 3: Succinate semialdehyde <=> Succinate. Succinate semialdehyde + NAD+ + H2O <=> Succinate + NADH + H+ (R00713, EC 1.2.1.16). Catalysed by succinate-semialdehyde dehydrogenase / glutarate-semialdehyde dehydrogenase: gabD1 (EC9_52230). Alternatively: Succinate semialdehyde + NADP+ + H2O <=> Succinate + NADPH + H+ (R00714, EC 1.2.1.16, 1.2.1.79). Catalysed by succinate-semialdehyde dehydrogenase / glutarate-semialdehyde dehydrogenase: gabD1.

C10-C20 isoprenoid biosynthesis, bacteria (module M00364, partly present):
Step 1: Dimethylallyl diphosphate + Isopentenyl diphosphate <=> Geranyl diphosphate. Dimethylallyl diphosphate + Isopentenyl diphosphate <=> Diphosphate + Geranyl diphosphate (R01658, EC 2.5.1.1). Catalysed by geranylgeranyl diphosphate synthase, type II: EC9_07430.
Step 2: Geranyl diphosphate + Isopentenyl diphosphate <=> trans,trans-Farnesyl diphosphate. Geranyl diphosphate + Isopentenyl diphosphate <=> Diphosphate + trans,trans-Farnesyl diphosphate (R02003, EC 2.5.1.10). Catalysed by geranylgeranyl diphosphate synthase, type II: EC9_07430.
Step 3: trans,trans-Farnesyl diphosphate + Isopentenyl diphosphate <=> Geranylgeranyl diphosphate. trans,trans-Farnesyl diphosphate + Isopentenyl diphosphate <=> Diphosphate + Geranylgeranyl diphosphate (R02061, EC 2.5.1.29). Catalysed by geranylgeranyl diphosphate synthase, type II: EC9_07430.

C1-unit interconversion, prokaryotes (module M00140, partly present):
Step 1: Tetrahydrofolate <=> 5,10-Methylenetetrahydrofolate. Reaction R00945 (glyA), as in step 1 of module M00346.
Step 2: 5,10-Methylenetetrahydrofolate <=> 5,10-Methenyltetrahydrofolate. 5,10-Methylenetetrahydrofolate + NADP+ <=> 5,10-Methenyltetrahydrofolate + NADPH (R01220, EC 1.5.1.5). Catalysed by methylenetetrahydrofolate/methylenetetrahydromethanopterin dehydrogenase (NADP+): mtdA (EC9_20900); methylenetetrahydrofolate dehydrogenase (NADP+) / methenyltetrahydrofolate cyclohydrolase: folD (EC9_36350).
Step 3: 5,10-Methenyltetrahydrofolate <=> 10-Formyltetrahydrofolate. 5,10-Methenyltetrahydrofolate + H2O <=> 10-Formyltetrahydrofolate + H+ (R01655, EC 3.5.4.9). Catalysed by methylenetetrahydrofolate dehydrogenase (NADP+) / methenyltetrahydrofolate cyclohydrolase: folD.
Step 4: 10-Formyltetrahydrofolate <=> Tetrahydrofolate. Reaction R00943. No gene is listed for this step.

C4-dicarboxylic acid cycle, phosphoenolpyruvate carboxykinase type (module M00170, partly present):
Step 1: Phosphoenolpyruvate <=> Oxaloacetate. Reaction R00345 (ppc), as in step 3 of module M00173.
Step 2: Oxaloacetate <=> L-Aspartate. L-Aspartate + 2-Oxoglutarate <=> Oxaloacetate + L-Glutamate (R00355, EC 2.6.1.1). Catalysed by aspartate aminotransferase: EC9_01900.
Step 3: L-Aspartate <=> Oxaloacetate. Reaction R00355 (EC9_01900), as in step 2 of module M00170.
Step 4: Oxaloacetate <=> Phosphoenolpyruvate. ATP + Oxaloacetate <=> ADP + Phosphoenolpyruvate + CO2 (R00341, EC 4.1.1.49). Catalysed by phosphoenolpyruvate carboxykinase (ATP): pckA (EC9_16190).

Isoleucine biosynthesis, pyruvate => 2-oxobutanoate (module M00535, partly present):
Step 1: Pyruvate <=> (R)-2-Methylmalate. Reaction R07399. No gene is listed for this step.
Step 2: (R)-2-Methylmalate <=> 2-Methylmaleate. (R)-2-Methylmalate <=> 2-Methylmaleate + H2O (R03896, EC 4.2.1.35). Catalysed by 3-isopropylmalate/(R)-2-methylmalate dehydratase large subunit: leuC; 3-isopropylmalate/(R)-2-methylmalate dehydratase small subunit: leuD.
Step 3: 2-Methylmaleate <=> D-erythro-3-Methylmalate. 2-Methylmaleate + H2O <=> D-erythro-3-Methylmalate (R03898, EC 4.2.1.35). Catalysed by 3-isopropylmalate/(R)-2-methylmalate dehydratase large subunit: leuC; 3-isopropylmalate/(R)-2-methylmalate dehydratase small subunit: leuD.
Step 4: D-erythro-3-Methylmalate <=> 2-Oxobutanoate. 2-Oxobutanoate + CO2 + NADH + H+ <=> D-erythro-3-Methylmalate + NAD+ (R00994, EC 1.1.1.85). Catalysed by 3-isopropylmalate dehydrogenase: leuB.

Galactose degradation, Leloir pathway, galactose => alpha-D-glucose-1P (module M00632, partly present):
Step 1: D-Galactose <=> alpha-D-Galactose (R10619, EC 5.1.3.3). Catalysed by aldose 1-epimerase: mro_1 (EC9_03540), mro_2 (EC9_17450).
Step 2: alpha-D-Galactose <=> alpha-D-Galactose 1-phosphate. Reaction R01092. No gene is listed for this step.
Step 3: alpha-D-Galactose 1-phosphate + UDP-glucose <=> UDP-alpha-D-galactose + D-Glucose 1-phosphate. UDP-glucose + alpha-D-Galactose 1-phosphate <=> D-Glucose 1-phosphate + UDP-alpha-D-galactose (R00955, EC 2.7.7.12). Catalysed by UDPglucose--hexose-1-phosphate uridylyltransferase: galT (EC9_14800).
Step 4: UDP-alpha-D-galactose <=> UDP-glucose. UDP-glucose <=> UDP-alpha-D-galactose (R00291, EC 5.1.3.2). Catalysed by UDP-glucose 4-epimerase: rfbB_1 (EC9_31020), galE (EC9_44570).

Arginine succinyltransferase pathway, arginine => glutamate (module M00879, partly present):
Step 1: L-Arginine <=> N2-Succinyl-L-arginine. Succinyl-CoA + L-Arginine <=> CoA + N2-Succinyl-L-arginine (R00832, EC 2.3.1.109). Catalysed by arginine N-succinyltransferase: aruG (EC9_35200).
Step 2: N2-Succinyl-L-arginine <=> N2-Succinyl-L-ornithine. N2-Succinyl-L-arginine + 2 H2O <=> N2-Succinyl-L-ornithine + CO2 + 2 Ammonia (R04189, EC 3.5.3.23). Catalysed by succinylarginine dihydrolase: astB (EC9_11500).
Step 3: N2-Succinyl-L-ornithine <=> N-Succinyl-L-glutamate 5-semialdehyde. Reaction R04217. No gene is listed for this step.
Step 4: N-Succinyl-L-glutamate 5-semialdehyde <=> N-Succinyl-L-glutamate. N-Succinyl-L-glutamate 5-semialdehyde + NAD+ + H2O <=> N-Succinyl-L-glutamate + NADH + H+ (R05049, EC 1.2.1.71). Catalysed by succinylglutamic semialdehyde dehydrogenase: astD (EC9_11510).
Step 5: N-Succinyl-L-glutamate <=> L-Glutamate. Reaction R00411. No gene is listed for this step.

Lipoic acid biosynthesis, plants and bacteria, octanoyl-ACP => dihydrolipoyl-E2/H (module M00881, partly present):
Step 1: Octanoyl-[acp] <=> [Lipoyl-carrier protein E2]-N6-octanoyl-L-lysine. Reaction R12427. No gene is listed for this step.
Step 2: [Lipoyl-carrier protein E2]-N6-octanoyl-L-lysine <=> Enzyme N6-(dihydrolipoyl)lysine. [Lipoyl-carrier protein E2]-N6-octanoyl-L-lysine + [Fe-S] cluster scaffold protein carrying a [4Fe-4S]2+ cluster + 2 S-Adenosyl-L-methionine + 2 Reduced [2Fe-2S] ferredoxin + 8 H+ <=> Enzyme N6-(dihydrolipoyl)lysine + [Fe-S] cluster scaffold protein + 2 Hydrogen sulfide + 4 Fe2+ + 2 L-Methionine + 2 5'-Deoxyadenosine + 2 Oxidized [2Fe-2S] ferredoxin (R12423, EC 2.8.1.8). Catalysed by lipoyl synthase: lipA (EC9_53210).
Step 3: From the substrate of step 1: Octanoyl-[acp] <=> [Glycine cleavage system H]-N6-octanoyl-L-lysine. Octanoyl-[acp] + Glycine cleavage system H <=> [Glycine cleavage system H]-N6-octanoyl-L-lysine + Acyl-carrier protein (R12428, EC 2.3.1.181). Catalysed by lipoyl(octanoyl) transferase: lipM (EC9_01000).
Step 4: [Glycine cleavage system H]-N6-octanoyl-L-lysine <=> Dihydrolipoylprotein. [Glycine cleavage system H]-N6-octanoyl-L-lysine + [Fe-S] cluster scaffold protein carrying a [4Fe-4S]2+ cluster + 2 S-Adenosyl-L-methionine + 2 Reduced [2Fe-2S] ferredoxin + 8 H+ <=> Dihydrolipoylprotein + [Fe-S] cluster scaffold protein + 2 Hydrogen sulfide + 4 Fe2+ + 2 L-Methionine + 2 5'-Deoxyadenosine + 2 Oxidized [2Fe-2S] ferredoxin (R12424, EC 2.8.1.8). Catalysed by lipoyl synthase: lipA.

Hydroxyproline degradation, trans-4-hydroxy-L-proline => 2-oxoglutarate (module M00948, partly present):
Step 1: Hydroxyproline <=> cis-4-Hydroxy-D-proline (R03296, EC 5.1.1.8). Catalysed by 4-hydroxyproline epimerase: EC9_26210.
Step 2: cis-4-Hydroxy-D-proline <=> 1-Pyrroline-4-hydroxy-2-carboxylate. Reaction R11428. No gene is listed for this step.
Step 3: 1-Pyrroline-4-hydroxy-2-carboxylate <=> 2,5-Dioxopentanoate. 1-Pyrroline-4-hydroxy-2-carboxylate + H2O <=> 2,5-Dioxopentanoate + Ammonia (R02280, EC 3.5.4.22). Catalysed by 1-pyrroline-4-hydroxy-2-carboxylate deaminase: dapA_2 (EC9_24400), dapA_3 (EC9_26200).
Step 4: 2,5-Dioxopentanoate <=> 2-Oxoglutarate. 2,5-Dioxopentanoate + NADP+ + H2O <=> 2-Oxoglutarate + NADPH + H+ (R00264, EC 1.2.1.26, 1.2.1.3). Catalysed by aldehyde dehydrogenase (NAD+): aldA (EC9_11870), puuC (EC9_41930); 2,5-dioxopentanoate dehydrogenase: aldH (EC9_53670).

Methanofuran biosynthesis (module M00935, partly present):
Step 1: D-Glyceraldehyde 3-phosphate <=> (5-Formylfuran-3-yl)methyl phosphate. (5-Formylfuran-3-yl)methyl phosphate + Orthophosphate + 2 H2O <=> 2 D-Glyceraldehyde 3-phosphate (R10935, EC 4.2.3.153). Catalysed by (5-formylfuran-3-yl)methyl phosphate synthase: EC9_15040.
Step 2: (5-Formylfuran-3-yl)methyl phosphate <=> [5-(Aminomethyl)furan-3-yl]methyl phosphate. Reaction R11038. No gene is listed for this step.
Step 3: [5-(Aminomethyl)furan-3-yl]methyl phosphate <=> [5-(Aminomethyl)furan-3-yl]methyl diphosphate. Reaction R11039. No gene is listed for this step.
Step 4: New starting compound: L-Tyrosine <=> Tyramine. Reaction R00736. No gene is listed for this step.
Step 5: Tyramine <=> gamma-Glutamyltyramine. ATP + Tyramine + L-Glutamate <=> ADP + Orthophosphate + gamma-Glutamyltyramine (R10902, EC 6.3.4.24). Catalysed by tyramine---L-glutamate ligase: EC9_39480.
Step 6: [5-(Aminomethyl)furan-3-yl]methyl diphosphate + gamma-Glutamyltyramine <=> (4-{4-[2-(gamma-L-Glutamylamino)ethyl]phenoxymethyl}furan-2-yl)methanamine. [5-(Aminomethyl)furan-3-yl]methyl diphosphate + gamma-Glutamyltyramine <=> (4-{4-[2-(gamma-L-Glutamylamino)ethyl]phenoxymethyl}furan-2-yl)methanamine + Diphosphate (R11040, EC 2.5.1.131). Catalysed by (4-(4-[2-(gamma-L-glutamylamino)ethyl]phenoxymethyl)furan-2-yl)methanamine synthase: EC9_39470.

Thiamine salvage pathway, HMP/HET => TMP (module M00899, partly present):
Step 1: 5-(2-Hydroxyethyl)-4-methylthiazole <=> 4-Methyl-5-(2-phosphooxyethyl)thiazole. Reaction R04448. No gene is listed for this step.
Step 2: New starting compound: 4-Amino-5-hydroxymethyl-2-methylpyrimidine <=> 4-Amino-2-methyl-5-(phosphooxymethyl)pyrimidine. ATP + 4-Amino-5-hydroxymethyl-2-methylpyrimidine <=> ADP + 4-Amino-2-methyl-5-(phosphooxymethyl)pyrimidine (R03471, EC 2.7.1.49). Catalysed by hydroxymethylpyrimidine/phosphomethylpyrimidine kinase: thiD.
Step 3: 4-Amino-2-methyl-5-(phosphooxymethyl)pyrimidine <=> 4-Amino-5-hydroxymethyl-2-methylpyrimidine diphosphate. Reaction R04509 (thiD), as in step 7 of module M00895.
Step 4: 4-Amino-5-hydroxymethyl-2-methylpyrimidine diphosphate + 4-Methyl-5-(2-phosphooxyethyl)thiazole <=> Thiamin monophosphate. 4-Amino-5-hydroxymethyl-2-methylpyrimidine diphosphate + 4-Methyl-5-(2-phosphooxyethyl)thiazole <=> Diphosphate + Thiamin monophosphate (R03223, EC 2.5.1.3). Catalysed by thiamine-phosphate pyrophosphorylase: thiE.

CDP-Tyv biosynthesis, Glc-1P => CDP-Par => CDP-Tyv (module M01029, partly present):
Step 1: D-Glucose 1-phosphate <=> CDP-glucose. CTP + D-Glucose 1-phosphate <=> Diphosphate + CDP-glucose (R00956, EC 2.7.7.33). Catalysed by glucose-1-phosphate cytidylyltransferase: rfbF (EC9_19370).
Step 2: CDP-glucose <=> CDP-4-dehydro-6-deoxy-D-glucose. CDP-glucose <=> CDP-4-dehydro-6-deoxy-D-glucose + H2O (R02426, EC 4.2.1.45). Catalysed by CDP-glucose 4,6-dehydratase: rfbG (EC9_19360).
Step 3: CDP-4-dehydro-6-deoxy-D-glucose <=> CDP-4-dehydro-3,6-dideoxy-D-glucose. Reaction R03391 or R03392. No gene is listed for this step.
Step 4: CDP-4-dehydro-3,6-dideoxy-D-glucose <=> CDP-3,6-dideoxy-D-glucose. Reaction R04265. No gene is listed for this step.
Step 5: CDP-3,6-dideoxy-D-glucose <=> CDP-3,6-dideoxy-D-mannose (R04266, EC 5.1.3.10). Catalysed by CDP-paratose 2-epimerase: rfbE_1 (EC9_28470), rfbE_2 (EC9_31190).

Serine biosynthesis, glycerate-3P => serine (module M00020, partly present):
Step 1: 3-Phospho-D-glycerate <=> 3-Phosphonooxypyruvate. 3-Phospho-D-glycerate + NAD+ <=> 3-Phosphonooxypyruvate + NADH + H+ (R01513, EC 1.1.1.95). Catalysed by D-3-phosphoglycerate dehydrogenase / 2-oxoglutarate reductase: serA_1 (EC9_09400).
Step 2: 3-Phosphonooxypyruvate <=> O-Phospho-L-serine. O-Phospho-L-serine + 2-Oxoglutarate <=> 3-Phosphonooxypyruvate + L-Glutamate (R04173, EC 2.6.1.52). Catalysed by phosphoserine aminotransferase: serC.
Step 3: O-Phospho-L-serine <=> L-Serine. Reaction R00582. No gene is listed for this step.

Methionine degradation (module M00035, partly present):
Step 1: L-Methionine <=> S-Adenosyl-L-methionine. Orthophosphate + Diphosphate + S-Adenosyl-L-methionine <=> ATP + L-Methionine + H2O (R00177, EC 2.5.1.6). Catalysed by S-adenosylmethionine synthetase: metK (EC9_23620).
Step 2: S-Adenosyl-L-methionine <=> S-Adenosyl-L-homocysteine. Reaction R04858. No gene is listed for this step.
Step 3: S-Adenosyl-L-homocysteine <=> L-Homocysteine. S-Adenosyl-L-homocysteine + H2O <=> Adenosine + L-Homocysteine (R00192, EC 3.13.2.1). Catalysed by adenosylhomocysteinase: EC9_30480.
Step 4: L-Serine + L-Homocysteine <=> L-Cystathionine. Reaction R01290. No gene is listed for this step.

Acylglycerol degradation (module M00098, partly present):
Step 1: Triacylglycerol <=> 1,2-Diacyl-sn-glycerol. Triacylglycerol + H2O <=> 1,2-Diacyl-sn-glycerol + Fatty acid (R02250, EC 3.1.1.3). Catalysed by triacylglycerol lipase: EC9_38920.
